One subsystem of iCN718 strain model 470.773, a genome-scale metabolic model of Acinetobacter baumannii strain 470.773: 10 reactions and 7 genes.

1. 1-deoxy-D-xylulose 5-phosphate synthase, EC 2.2.1.7
   Glyceraldehyde 3-phosphate + H+ + Pyruvate => CO2 + 1-deoxy-D-xylulose 5-phosphate  (cytosol)
   Genes: ABAYE0381

2. 1-deoxy-D-xylulose reductoisomerase, EC 1.1.1.267
   1-deoxy-D-xylulose 5-phosphate + H+ + NADPH => 2-C-methyl-D-erythritol 4-phosphate + NADP+  (cytosol)
   Genes: ABAYE1581

3. 2-C-methyl-D-erythritol 4-phosphate cytidylyltransferase, EC 2.7.7.60
   2-C-methyl-D-erythritol 4-phosphate + CTP C9H12N3O14P3 + H+ => 4-(cytidine 5'-diphospho)-2-C-methyl-D-erythritol + Diphosphate  (cytosol)
   Genes: ABAYE1672

4. 2-C-methyl-D-erythritol 2,4-cyclodiphosphate synthase, EC 4.6.1.12
   2-phospho-4-(cytidine 5'-diphospho)-2-C-methyl-D-erythritol => 2-C-methyl-D-erythritol 2,4-cyclodiphosphate + CMP C9H12N3O8P  (cytosol)
   Genes: ABAYE1569

5. 2C-methyl-D-erythritol 2,4 cyclodiphosphate dehydratase
   2-C-methyl-D-erythritol 2,4-cyclodiphosphate + NADH => 1-hydroxy-2-methyl-2-(E)-butenyl 4-diphosphate + H2O + NAD+  (cytosol)
   Genes: ABAYE3263

6. 1-hydroxy-2-methyl-2-(E)-butenyl 4-diphosphate reductase (ipdp), EC 1.17.1.2
   1-hydroxy-2-methyl-2-(E)-butenyl 4-diphosphate + H+ + NADH => H2O + Isopentenyl diphosphate + NAD+  (cytosol)
   Genes: ABAYE0313

7. Dimethylallyltranstransferase, EC 2.5.1.1
   Dimethylallyl diphosphate + Isopentenyl diphosphate => Geranyl diphosphate + Diphosphate  (cytosol)
   Genes: ABAYE0722

8. Geranyltranstransferase, EC 2.5.1.10
   Geranyl diphosphate + Isopentenyl diphosphate => Farnesyl diphosphate + Diphosphate  (cytosol)
   Genes: ABAYE0722

9. Geranylgeranyltranstransferase, EC 2.5.1.81
   Geranylgeranyl diphosphate C20H33O7P2 + Isopentenyl diphosphate => All trans Pentaprenyl diphosphate C25H41O7P2 + Diphosphate  (cytosol)

10. Trans-hexaprenyltranstransferase, EC 2.5.1.-
   All trans Hexaprenyl diphosphate C30H49O7P2 + Isopentenyl diphosphate => All-trans-Heptaprenyl diphosphate + Diphosphate  (cytosol)

Genes: ABAYE0381, ABAYE1581, ABAYE1672, ABAYE1569, ABAYE3263, ABAYE0313, ABAYE0722

Subsystem: Biosynthesis of steroids